One subsystem of Bacteroides_SEED_model (itsamit/Type-2-diabetes), a genome-scale metabolic model of an organism or community that the file does not name: 17 reactions and 20 genes.
The model file names no subsystems; reactions are grouped by the subsystem or pathway that their identifiers have in BiGG, VMH, KEGG or MetaCyc, so a group may be only a fragment of its pathway.

reaction | equation | compartment | EC | gene rule | PMID
ATP:D-ribulose 5-phosphotransferase | ATP + D-Ribulose <=> ADP + H+ + D-Ribulose5-phosphate | cytosol_0 | 2.7.1.16, 2.7.1.47 | fig|6666666.865181.peg.514 or fig|6666666.865181.peg.1851 or fig|6666666.865181.peg.1581 | -
D xylose aldose ketose isomerase | Xylose <=> D-Lyxulose | cytosol_0 | 5.3.1.5 | fig|6666666.865181.peg.927 | -
ATP:D-xylulose 5-phosphotransferase | ATP + D-Lyxulose <=> ADP + H+ + D-Xylulose5-phosphate | cytosol_0 | 2.7.1.17 | fig|6666666.865181.peg.2648 | -
L-ribulose-5-phosphate 4-epimerase | L-ribulose-5-phosphate <=> D-Xylulose5-phosphate | cytosol_0 | 5.1.3.4 | fig|6666666.865181.peg.512 | -
D Galacturonate aldose ketose isomerase | D-Galacturonate <=> D-Tagaturonate | cytosol_0 | 5.3.1.12 | fig|6666666.865181.peg.486 | -
D-Altronate:NAD+ 3-oxidoreductase | NAD + D-Altronate <=> NADH + H+ + D-Tagaturonate | cytosol_0 | 1.1.1.58 | fig|6666666.865181.peg.190 | -
ATP L xylulose 1 phosphotransferase | ATP + L-Lyxulose <=> ADP + H+ + L-Xylulose 1-phosphate | cytosol_0 | 2.7.1.5 | fig|6666666.865181.peg.1951 | -
D-Mannonate:NAD+ 5-oxidoreductase | NAD + D-Mannonate <=> NADH + H+ + D-Fructuronate | cytosol_0 | 1.1.1.57 | fig|6666666.865181.peg.1480 | -
D glucuronate aldose ketose isomerase | Glucuronate <=> D-Fructuronate | cytosol_0 | 5.3.1.12 | fig|6666666.865181.peg.486 | -
L-Arabitol:NADP+ 1-oxidoreductase | NADP + L-Lyxitol <=> NADPH + H+ + L-Arabinose | cytosol_0 | 1.1.1.21 | fig|6666666.865181.peg.296 or fig|6666666.865181.peg.244 | -
L Arabinose aldose ketose isomerase | L-Arabinose <=> L-Ribulose | cytosol_0 | 5.3.1.4 | fig|6666666.865181.peg.513 or fig|6666666.865181.peg.1150 | -
ATP:L-ribulose 5-phosphotransferase | ATP + L-Ribulose <=> ADP + H+ + L-ribulose-5-phosphate | cytosol_0 | 2.7.1.16 | fig|6666666.865181.peg.514 | -
L-ribulose-5-phosphate 3-epimerase | L-ribulose-5-phosphate <=> L-Xylulose 5-phosphate | cytosol_0 | 5.-.-.-, 5.1.3.1, 5.1.3.22 | fig|6666666.865181.peg.509 or fig|6666666.865181.peg.506 | -
D-mannonate hydro-lyase | D-Mannonate => H2O + 2-keto-3-deoxygluconate | cytosol_0 | 4.2.1.8 | fig|6666666.865181.peg.1479 | -
2-Dehydro-3-deoxy-D-gluconate:NAD+ 5-oxidoreductase | NAD + 2-keto-3-deoxygluconate <=> NADH + H+ + 2,5-Diketo-3-deoxy-D-gluconate | cytosol_0 | 1.1.1.125, 1.1.1.127 | fig|6666666.865181.peg.1747 or fig|6666666.865181.peg.1747 | -
UTP:alpha-D-glucose-1-phosphate uridylyltransferase | Glucose-1-phosphate + UTP => UDP-glucose + PPi | cytosol_0 | 2.7.7.9 | unknown gene | -
UDP glucose NAD plus 6 oxidoreductase | H2O + 2 NAD + UDP-glucose <=> 2 NADH + 3 H+ + UDPglucuronate | cytosol_0 | 1.1.1.22 | fig|6666666.865181.peg.1057 or fig|6666666.865181.peg.2285 | -

Subsystem: Pentose and glucuronate interconversions